One subsystem of Roseibacterium-elongatum (paromita98/RECONSTRUCTION-OF-GENOME-SCALE-METABOLIC-MODEL), a genome-scale metabolic model of Roseicyclus elongatus: 12 reactions and 1 gene.

reaction | equation | compartment | EC | gene rule | PMID
sn-Glycero-3-phosphocholine glycerophosphohydrolase | H2O + Glycerophosphocholine => H+ + Choline + Glycerol-3-phosphate | cytosol | 3.1.4.2 | NZ_CP004372_1_293196_295013 | -
glycerol-3-phosphate dehydrogenase (menaquinone 7) | Glycerol-3-phosphate + Menaquinone 7 => Glycerone-phosphate + mql7 | cytosol | 1.1.5.3 | - | -
sn-glycerol 3-phosphate:ubiquinone-8 oxidoreductase | Glycerol-3-phosphate + Ubiquinone-8 => Glycerone-phosphate + Ubiquinol-8 | cytosol | 1.1.5.3 | - | -
glycerol-3-phosphate dehydrogenase (menaquinone-8) | Glycerol-3-phosphate + Menaquinone 8 => Glycerone-phosphate + Menaquinol 8 | cytosol | 1.1.5.3 | - | -
anaerobic glycerol-3-phosphate dehydrogenase | Glycerol-3-phosphate + 2-Demethylmenaquinone 8 => Glycerone-phosphate + 2-Demethylmenaquinol 8 | cytosol | 1.1.5.3 | - | -
glycerol-3-phosphate dehydrogenase (methylmenaquinone 7) | Glycerol-3-phosphate + methylmenaquinone 7 => Glycerone-phosphate + methymenaquinol 7 | cytosol | 1.1.5.3 | - | -
sn-glycerol 3-phosphate:ubiquinone oxidoreductase | Glycerol-3-phosphate + Q => Glycerone-phosphate + QH2 | cytosol | 1.1.5.3 | - | -
sn-glycerol 3-phosphate:quinone oxidoreductase | Glycerol-3-phosphate + Chinone => Glycerone-phosphate + Quinol | cytosol | 1.1.5.3 | - | -
1-(sn-glycero-3-phospho)-1D-myo-inositol glycerophosphohydrolase | H2O + sn-glycero-3-Phospho-1-inositol => H+ + Glycerol-3-phosphate + L-Inositol | cytosol | 3.1.4.46 | - | -
sn-Glycero-3-phosphoethanolamine glycerophosphohydrolase | H2O + Glycerophosphoethanolamine => H+ + Aminoethanol + Glycerol-3-phosphate | cytosol | 3.1.4.2 | NZ_CP004372_1_293196_295013 | -
Glycerophosphodiester phosphodiesterase (Glycerophosphoserine) | H2O + Glycerophosphoserine => H+ + L-Serine + Glycerol-3-phosphate | cytosol | 3.1.4.46 | - | -
Glycerophosphodiester phosphodiesterase (Glycerophosphoglycerol) | H2O + Glycerophosphoglycerol => H+ + Glycerol-3-phosphate + Glycerol | cytosol | 3.1.4.46 | - | -

Subsystem: glycerophosphodiester degradation